Faecimonas_sp017886705_corn_gapFilled_adapted (ParkinsonLab/Chicken_microbiome): mandelate degradation I
Organism: an organism or community that the file does not name
6 reactions and 1 gene.

reaction | equation | compartment | EC | gene rule | PMID
rxn00957_c0: 4-hydroxybenzaldehyde:NAD+ oxidoreductase | H2O + NAD + p-Hydroxybenzaldehyde ⇌ 2 H+ + NADH + 4-Hydroxybenzoate | cytosol | 1.2.1.28 | - | -
rxn01032_c0: Benzaldehyde:NAD+ oxidoreductase | H2O + NAD + Benzaldehyde ⇌ 2 H+ + NADH + Benzoate | cytosol | 1.2.1.28 | k141_131_7988_9412 | -
rxn03601_c0: p-Methylbenzaldehyde:NADP+ oxidoreductase | H2O + NADP + p-Tolualdehyde ⇌ 2 H+ + NADPH + Toluate | cytosol | 1.2.1.28 | - | -
rxn03934_c0: rxn03934 | H2O + NADP + o-Tolualdehyde ⇌ 2 H+ + NADPH + o-Toluate | cytosol | 1.2.1.28 | - | -
rxn03935_c0: rxn03935 | H2O + NADP + m-Tolualdehyde ⇌ 2 H+ + NADPH + m-toluate | cytosol | 1.2.1.28 | - | -
rxn07482_c0: 3-hydroxybenzaldehyde:NAD+ oxidoreductase | H2O + NAD + 3-Hydroxybenzaldehyde ⇌ 2 H+ + NADH + 3-Hydroxybenzoate | cytosol | 1.2.1.28 | - | -